Cardiolipin Biosynthesis CL(12:0/a-17:0/a-17:0/i-18:0) (SMP0266876)

Organism: Mus musculus
Category: Metabolite Pathway / Metabolic

Summary:
Cardiolipin (CL) is an important component of the inner mitochondrial membrane where it constitutes about 20% of the total lipid composition. It is essential for the optimal function of numerous enzymes that are involved in mitochondrial energy metabolism (Wikipedia). Cardiolipin biosynthesis occurs mainly in the mitochondria, but there also exists an alternative synthesis route for CDP-diacylglycerol that takes place in the endoplasmic reticulum. This second route may supplement this pathway. All membrane-localized enzymes are coloured dark green in the image. First, dihydroxyacetone phosphate (or glycerone phosphate) from glycolysis is used by the cytosolic enzyme glycerol-3-phosphate dehydrogenase [NAD(+)] to synthesize sn-glycerol 3-phosphate. Second, the mitochondrial outer membrane enzyme glycerol-3-phosphate acyltransferase esterifies an acyl-group to the sn-1 position of sn-glycerol 3-phosphate to form 1-acyl-sn-glycerol 3-phosphate (lysophosphatidic acid or LPA). Third, the enzyme 1-acyl-sn-glycerol-3-phosphate acyltransferase converts LPA into phosphatidic acid (PA or 1,2-diacyl-sn-glycerol 3-phosphate) by esterifying an acyl-group to the sn-2 position of the glycerol backbone. PA is then transferred to the inner mitochondrial membrane to continue cardiolipin synthesis. Fourth, magnesium-dependent phosphatidate cytidylyltransferase catalyzes the conversion of PA into CDP-diacylglycerol. Fifth, CDP-diacylglycerol--glycerol-3-phosphate 3-phosphatidyltransferase synthesizes phosphatidylglycerophosphate (PGP). Sixth, phosphatidylglycerophosphatase and protein-tyrosine phosphatase dephosphorylates PGP to form phosphatidylglycerol (PG). Last, cardiolipin synthase catalyzes the synthesis of cardiolipin by transferring a phosphatidyl group from a second CDP-diacylglycerol to PG. It requires a divalent metal cation cofactor.

References:
PMID 3027100, PMID 3755721, PMID 3015943, PMID 1721057, PMID 16682971, PMID 16141072